C_acetobutylicum (DriesClose/Validation-PaRMMoSaHN): tunicamycin biosynthesis
Organism: an organism or community that the file does not name
30 reactions and 5 genes.

1. NAD+ phosphohydrolase (rxn00076_c0), EC 3.6.1.23, 3.6.1.9, 3.6.1.19
   H2O + NAD → 2 H+ + AMP + Nicotinamide ribonucleotide  (cytosol)
   Genes: BCPNCO_06515 or BCPNCO_07435 or BCPNCO_16420 or BCPNCO_17355

2. Nicotinamide ribonucleotide phosphohydrolase (rxn01670_c0), EC 3.1.3.5
   H2O + Nicotinamide ribonucleotide → Phosphate + N-Ribosylnicotinamide  (cytosol)
   Genes: BCPNCO_02325

3. FAD nucleotidohydrolase (rxn00121_c0), EC 3.6.1.23, 3.6.1.9, 3.6.1.19
   H2O + FAD → 2 H+ + AMP + FMN  (cytosol)
   Genes: BCPNCO_06515 or BCPNCO_07435 or BCPNCO_16420

4. Adenosine 5'-monophosphate phosphohydrolase (rxn00132_c0), EC 3.1.3.5
   H2O + AMP → Phosphate + Adenosine  (cytosol)
   Genes: BCPNCO_02325

5. UDP-glucose glucophosphohydrolase (rxn00212_c0), EC 3.6.1.23, 3.6.1.9, 3.6.1.19
   H2O + UDP-glucose → 2 H+ + UMP + Glucose-1-phosphate  (cytosol)
   Genes: BCPNCO_06515 or BCPNCO_07435 or BCPNCO_16420

6. Uridine 5'-monophosphate phosphohydrolase (rxn00708_c0), EC 3.1.3.5
   H2O + UMP → Phosphate + Uridine  (cytosol)
   Genes: BCPNCO_02325

7. GTP diphosphohydrolase (diphosphate-forming) (rxn00301_c0), EC 3.6.1.23, 3.6.1.9, 3.6.1.19
   H2O + GTP → PPi + 2 H+ + GMP  (cytosol)
   Genes: BCPNCO_06515 or BCPNCO_07435 or BCPNCO_16420

8. Guanosine 5'-monophosphate phosphohydrolase (rxn00913_c0), EC 3.1.3.5
   H2O + GMP → Phosphate + Guanosine  (cytosol)
   Genes: BCPNCO_02325

9. 3'-phosphoadenylyl-sulfate sulfohydrolase (rxn00359_c0), EC 3.6.1.23, 3.6.1.9, 3.6.1.19
   H2O + 3-phosphoadenylylsulfate → 2 H+ + Adenosine 3-5-bisphosphate + Sulfate  (cytosol)
   Genes: BCPNCO_06515 or BCPNCO_07435 or BCPNCO_16420

10. Cytidine-5'-monophosphate phosphohydrolase (rxn00363_c0), EC 3.1.3.5
   H2O + CMP → Phosphate + Cytidine  (cytosol)
   Genes: BCPNCO_02325

11. Uridine triphosphate pyrophosphohydrolase (rxn00463_c0), EC 3.6.1.23, 3.6.1.9, 3.6.1.19
   H2O + UTP → PPi + 2 H+ + UMP  (cytosol)
   Genes: BCPNCO_06515 or BCPNCO_07435 or BCPNCO_16420

12. Inosine 5'-triphosphate pyrophosphohydrolase (rxn00514_c0), EC 3.6.1.23, 3.6.1.9, 3.6.1.19
   H2O + ITP → PPi + 2 H+ + IMP  (cytosol)
   Genes: BCPNCO_06515 or BCPNCO_07435 or BCPNCO_16420

13. Inosine 5'-monophosphate phosphohydrolase (rxn00831_c0), EC 3.1.3.5
   H2O + IMP → Phosphate + Inosine  (cytosol)
   Genes: BCPNCO_02325

14. Thymidylate 5'-phosphohydrolase (rxn01145_c0), EC 3.1.3.5
   H2O + dTMP → Phosphate + Thymidine  (cytosol)
   Genes: BCPNCO_02325

15. 2'-Deoxycytidine 5'-monophosphate phosphohydrolase (rxn01218_c0), EC 3.1.3.5
   H2O + dCMP → Phosphate + Deoxycytidine  (cytosol)
   Genes: BCPNCO_02325

16. 2'-Deoxyguanosine 5'-triphosphate diphosphohydrolase (rxn01351_c0), EC 3.6.1.23, 3.6.1.9, 3.6.1.19
   H2O + dGTP → PPi + 2 H+ + dGMP  (cytosol)
   Genes: BCPNCO_06515 or BCPNCO_07435 or BCPNCO_16420

17. 2'-Deoxyguanosine 5'-monophosphate phosphohydrolase (rxn01445_c0), EC 3.1.3.5
   H2O + dGMP → Phosphate + Deoxyguanosine  (cytosol)
   Genes: BCPNCO_02325

18. 2'-Deoxyadenosine 5'-monophosphate phosphohydrolase (rxn01507_c0), EC 3.1.3.5
   H2O + dAMP → Phosphate + Deoxyadenosine  (cytosol)
   Genes: BCPNCO_02325

19. dUTP nucleotidohydrolase (rxn01519_c0), EC 3.6.1.23, 3.6.1.9, 3.6.1.19
   H2O + dUTP → PPi + 2 H+ + dUMP  (cytosol)
   Genes: BCPNCO_06515 or BCPNCO_07435 or BCPNCO_16420

20. 2'-Deoxyuridine 5'-monophosphate phosphohydrolase (rxn01521_c0), EC 3.1.3.5
   H2O + dUMP → Phosphate + Deoxyuridine  (cytosol)
   Genes: BCPNCO_02325

21. XTP pyrophosphohydrolase (rxn01962_c0), EC 3.6.1.23, 3.6.1.9, 3.6.1.19
   H2O + XTP → PPi + 2 H+ + XMP  (cytosol)
   Genes: BCPNCO_06515 or BCPNCO_07435 or BCPNCO_16420

22. Xanthosine 5'-phosphate phosphohydrolase (rxn01961_c0), EC 3.1.3.5
   H2O + XMP → Phosphate + Xanthosine  (cytosol)
   Genes: BCPNCO_02325

23. Deamino-NAD+ nucleotidohydrolase (rxn02154_c0), EC 3.6.1.23, 3.6.1.9, 3.6.1.19
   H2O + Deamido-NAD → 2 H+ + AMP + Nicotinate ribonucleotide  (cytosol)
   Genes: BCPNCO_06515 or BCPNCO_07435 or BCPNCO_16420 or BCPNCO_17355

24. Nicotinate D-ribonucleotide phosphohydrolase (rxn02400_c0), EC 3.1.3.5
   H2O + Nicotinate ribonucleotide → Phosphate + Nicotinate D-ribonucleoside  (cytosol)
   Genes: BCPNCO_02325

25. Dephospho-CoA nucleotidohydrolase (rxn02176_c0), EC 3.6.1.23, 3.6.1.9, 3.6.1.19
   H2O + Dephospho-CoA → 2 H+ + AMP + Phosphopantetheine  (cytosol)
   Genes: BCPNCO_06515 or BCPNCO_07435 or BCPNCO_16420

26. 2'-Deoxyinosine-5'-triphosphate pyrophosphohydrolase (rxn02518_c0), EC 3.6.1.23, 3.6.1.9, 3.6.1.19
   H2O + dITP → PPi + 2 H+ + dIMP  (cytosol)
   Genes: BCPNCO_06515 or BCPNCO_07435 or BCPNCO_16420

27. 5'-nucleotidase (dIMP) (rxn09010_c0), EC 3.1.3.5
   H2O + dIMP → Phosphate + Deoxyinosine  (cytosol)
   Genes: BCPNCO_02325

28. 5'-ribonucleotide phosphohydrolase (rxn05050_c0), EC 3.1.3.5
   H2O + 5'-Ribonucleotide → Phosphate + H+ + Ribonucleoside  (cytosol)
   Genes: BCPNCO_02325

29. Dinucleotide nucleotidohydrolase (rxn05763_c0), EC 3.6.1.23, 3.6.1.9, 3.6.1.19
   H2O + Dinucleotide → 2 Mononucleotide  (cytosol)
   Genes: BCPNCO_06515 or BCPNCO_07435 or BCPNCO_16420

30. inosine triphosphate pyrophosphatase (rxn11771_c0), EC 3.6.1.23, 3.6.1.9, 3.6.1.19
   H2O + 6-Thioinosine-5'-triphosphate → PPi + H+ + 6-Thioinosine 5'-monophosphate  (cytosol)
   Genes: BCPNCO_06515 or BCPNCO_07435 or BCPNCO_16420